2014_05_23_model (marichards/methanococcus): Cysteine and methionine metabolism
Organism: an organism or community that the file does not name
17 reactions and 14 genes.
The model file names no subsystems; reactions are grouped by the subsystem or pathway that their identifiers have in BiGG, VMH, KEGG or MetaCyc, so a group may be only a fragment of its pathway.

1. O-Acetyl-L-homoserine acetate-lyase (adding methanethiol), EC 2.5.1.49, 4.2.99.10
   O-Acetyl-L-homoserine + H2S -> H + Homocysteine + Acetate  (cytosol)
   Genes: mmp0012

2. 5-Methyltetrahydropteroyltri-L-glutamate:L-homocysteine, EC 2.1.1.14
   Homocysteine + 5-Methyltetrahydropteroyltri-L-glutamate <-> L-Methionine + Tetrahydropteroyltri-L-glutamate  (cytosol)
   Genes: mmp0401

3. ATP:L-methione S-adenosyltransferase, EC 2.5.1.6
   L-Methionine + H2O + ATP -> Phosphate + PPi + S-Adenosyl-L-methionine  (cytosol)
   Genes: mmp1640

4. S-Adenosyl-L-methionine carboxy-lyase, EC 4.1.1.50
   H + S-Adenosyl-L-methionine -> CO2 + S-Adenosylmethioninamine  (cytosol)
   Genes: mmp1583

5. S-Adenosylmethioninamine:putrescine 3-aminopropyltransferase, EC 2.5.1.16
   Putrescine + S-Adenosylmethioninamine -> H + 5-Methylthioadenosine + Spermidine  (cytosol)
   Genes: mmp1584

6. 5'-Methylthioadenosine:orthophosphate, EC 2.4.2.28
   H + Phosphate + 5-Methylthioadenosine <-> Adenine + methylthioribose-1-phosphate  (cytosol)
   Genes: mmp0185

7. 5-Methylthio-5-deoxy-D-ribose-1-phosphate ketol-isomerase, EC 5.3.1.23
   methylthioribose-1-phosphate <-> methylthioribulose-1-phosphate  (cytosol)
   Genes: mmp1618

8. S-Methyl-5-thio-D-ribulose-1-phosphate hydro-lyase, EC 4.2.1.109
   methylthioribulose-1-phosphate -> H2O + 2_3-diketo5-methylthio-1-phosphopentane  (cytosol)
   Genes: mmp1187

9. S-Adenosylmethioninamine:putrescine 3-aminopropyltransferase, EC 2.5.1.16, 2.5.1.22
   H + 5-Methylthioadenosine + Spermine -> Spermidine + S-Adenosylmethioninamine  (cytosol)

10. L-methionine:oxidized-thioredoxin S-oxidoreductase, EC 1.8.4.13, 1.8.4.14
   Oxidized thioredoxin + L-Methionine + H2O <-> Reduced thioredoxin + L-Methionine_S-oxide  (cytosol)
   Genes: mmp0848

11. O-Acetyl-L-homoserine acetate-lyase (adding methanethiol)
   O-Acetyl-L-homoserine + H2S2O3 + Reduced thioredoxin -> Oxidized thioredoxin + Homocysteine + Sulfite + Acetate  (cytosol)
   Genes: mmp0012

12. S-Adenosyl-L-homocysteine hydrolase, EC 3.3.1.1
   H2O + S-Adenosyl-homocysteine <-> Homocysteine + Adenosine  (cytosol)
   Genes: mmp0920

13. 5-Methyltetrahydrofolate:L-homocysteine S-methyltransferase, EC 2.1.1.13
   Homocysteine + 5-Methyltetrahydrofolate -> L-Methionine + Tetrahydrofolate  (cytosol)
   Genes: mmp01151 and mmp0829

14. Succinyl-CoA:L-homoserine O-succinyltransferase, EC 2.3.1.46
   L-Homoserine + Succinyl-CoA -> CoA + O-Succinyl-L-homoserine  (cytosol)

15. O-Succinyl-L-homoserine succinate-lyase (adding cysteine), EC 2.5.1.-, 2.5.1.48
   H2S + O-Succinyl-L-homoserine -> H + Homocysteine + Succinate  (cytosol)
   Genes: mmp0012

16. 2-keto-4-methylthiobutyrate transamination, EC 2.6.1.5, 2.6.1.57
   L-Glutamate + 4-methylthio_2-oxobutyrate -> L-Methionine + 2-Oxoglutarate  (cytosol)
   Genes: mmp1527

17. (R)-2-hydroxyacid:NAD+ oxidoreductase, EC 1.1.1.272, 1.1.1.337
   NAD + (2R)-3-sulfolactate <-> H + NADH + 3-sulfopyruvate  (cytosol)
   Genes: mmp1133

Genes: mmp0012, mmp0401, mmp1584, mmp0185, mmp1618, mmp1640, mmp1583, mmp0920, mmp0848, mmp01151, mmp0829, mmp1527, mmp1187, mmp1133